Transport, periplasmatic in Escherichia coli MS 84 1 (part 4 of 6)
Subsystem of AGORA2 Escherichia coli MS 84 1, a genome-scale metabolic model of Escherichia coli MS 84 1, version 2.01. It holds 1168 reactions.

584. Glycyl-L-asparagine transport via ABC system, periplasmatic
   ATP [cytosol] + Glycyl-L-asparagine [periplasm] + Water [cytosol] -> ADP [cytosol] + Glycyl-L-asparagine [cytosol] + proton [cytosol] + hydrogenphosphate [cytosol]

585. Glycyl-L-aspartate diffusion extracellular to periplasm
   Glycyl-L-aspartate [extracellular space] <-> Glycyl-L-aspartate [periplasm]

586. Glycyl-L-aspartate transport via ABC system, periplasmatic
   ATP [cytosol] + Glycyl-L-aspartate [periplasm] + Water [cytosol] -> ADP [cytosol] + Glycyl-L-aspartate [cytosol] + proton [cytosol] + hydrogenphosphate [cytosol]

587. glycine betaine diffusion extracellular to periplasm
   glycine betaine [extracellular space] <-> glycine betaine [periplasm]

588. Glycine betaine transport via ABC system, periplasmatic
   ATP [cytosol] + glycine betaine [periplasm] + Water [cytosol] -> ADP [cytosol] + glycine betaine [cytosol] + proton [cytosol] + hydrogenphosphate [cytosol]

589. Glycine betaine transport via proton symport, reversible, periplasmatic
   glycine betaine [periplasm] + proton [periplasm] <-> glycine betaine [cytosol] + proton [cytosol]

590. Glycerol 3-phosphate diffusion extracellular to periplasm
   Glycerol 3-phosphate [extracellular space] <-> Glycerol 3-phosphate [periplasm]

591. sn-Glycerol 3-phosphate transport via ABC system, periplasmatic, EC 3.6.3.20
   ATP [cytosol] + Glycerol 3-phosphate [periplasm] + Water [cytosol] -> ADP [cytosol] + Glycerol 3-phosphate [cytosol] + proton [cytosol] + hydrogenphosphate [cytosol]

592. glycerol-3-phosphate transport in via proton symport irreversible, periplasmatic
   Glycerol 3-phosphate [periplasm] + proton [periplasm] -> Glycerol 3-phosphate [cytosol] + proton [cytosol]

593. glycolate diffusion extracellular to periplasm
   glycolate [extracellular space] <-> glycolate [periplasm]

594. glycolate transport via proton symport, reversible, periplasmatic
   glycolate [periplasm] + proton [periplasm] <-> glycolate [cytosol] + proton [cytosol]

595. Gly-Cys diffusion extracellular to periplasm
   Gly-Cys [extracellular space] <-> Gly-Cys [periplasm]

596. Gly-Cys ABC transporter, periplasmatic
   ATP [cytosol] + Gly-Cys [periplasm] + Water [cytosol] -> ADP [cytosol] + Gly-Cys [cytosol] + proton [cytosol] + hydrogenphosphate [cytosol]

597. Glycerol diffusion extracellular to periplasm
   Glycerol [extracellular space] <-> Glycerol [periplasm]

598. Glycerol Transport via Channel, periplasmatic
   Glycerol [cytosol] <-> Glycerol [periplasm]

599. Glycyl-L-glutamine diffusion extracellular to periplasm
   Glycyl-L-glutamine [extracellular space] <-> Glycyl-L-glutamine [periplasm]

600. Glycyl-L-glutamine transport via ABC system, periplasmatic
   ATP [cytosol] + Glycyl-L-glutamine [periplasm] + Water [cytosol] -> ADP [cytosol] + Glycyl-L-glutamine [cytosol] + proton [cytosol] + hydrogenphosphate [cytosol]

601. Glycyl-L-glutamate diffusion extracellular to periplasm
   Glycyl-L-glutamate [extracellular space] <-> Glycyl-L-glutamate [periplasm]

602. Glycyl-L-glutamate transport via ABC system, periplasmatic
   ATP [cytosol] + Glycyl-L-glutamate [periplasm] + Water [cytosol] -> ADP [cytosol] + Glycyl-L-glutamate [cytosol] + proton [cytosol] + hydrogenphosphate [cytosol]

603. Glycylleucine diffusion extracellular to periplasm
   Glycylleucine [extracellular space] <-> Glycylleucine [periplasm]

604. Transport of Glycylleucine by the Apical Pept1 Amino Acid Transporters, periplasmatic
   Glycylleucine [periplasm] + proton [periplasm] -> Glycylleucine [cytosol] + proton [cytosol]

605. Glycyl-L-methionine diffusion extracellular to periplasm
   Glycyl-L-methionine [extracellular space] <-> Glycyl-L-methionine [periplasm]

606. Glycyl-L-methionine transport via ABC system, periplasmatic
   ATP [cytosol] + Glycyl-L-methionine [periplasm] + Water [cytosol] -> ADP [cytosol] + Glycyl-L-methionine [cytosol] + proton [cytosol] + hydrogenphosphate [cytosol]

607. Glycylphenylalanine diffusion extracellular to periplasm
   Glycylphenylalanine [extracellular space] <-> Glycylphenylalanine [periplasm]

608. Glycyl-L-phenylalanine transport via ABC system, periplasmatic
   ATP [cytosol] + Glycylphenylalanine [periplasm] + Water [cytosol] -> ADP [cytosol] + Glycylphenylalanine [cytosol] + proton [cytosol] + hydrogenphosphate [cytosol]

609. Glycylproline diffusion extracellular to periplasm
   Glycylproline [extracellular space] <-> Glycylproline [periplasm]

610. Glycyl-L-proline transport via ABC system, periplasmatic
   ATP [cytosol] + Glycylproline [periplasm] + Water [cytosol] -> ADP [cytosol] + Glycylproline [cytosol] + proton [cytosol] + hydrogenphosphate [cytosol]

611. Glycyl-L-tyrosine diffusion extracellular to periplasm
   Glycyl-L-tyrosine [extracellular space] <-> Glycyl-L-tyrosine [periplasm]

612. Glycyl-L-tyrosine transport via ABC system, periplasmatic
   ATP [cytosol] + Glycyl-L-tyrosine [periplasm] + Water [cytosol] -> ADP [cytosol] + Glycyl-L-tyrosine [cytosol] + proton [cytosol] + hydrogenphosphate [cytosol]

613. Glycine diffusion extracellular to periplasm
   Glycine [extracellular space] <-> Glycine [periplasm]

614. Glycine Reversible Transport via Proton Symport, periplasmatic
   Glycine [periplasm] + proton [periplasm] <-> Glycine [cytosol] + proton [cytosol]

615. Gemfibrozil 1-O-Beta-Glucuronide diffusion extracellular to periplasm
   Gemfibrozil 1-O-Beta-Glucuronide [extracellular space] <-> Gemfibrozil 1-O-Beta-Glucuronide [periplasm]

616. Glucuronate transport in via proton symport Gemfibrozil 1-O-Beta-Glucuronide, periplasmatic
   Gemfibrozil 1-O-Beta-Glucuronide [periplasm] + proton [periplasm] -> Gemfibrozil 1-O-Beta-Glucuronide [cytosol] + proton [cytosol]

617. M3 Glucuronide diffusion extracellular to periplasm
   M3 Glucuronide [extracellular space] <-> M3 Glucuronide [periplasm]

618. Glucuronate transport in via proton symport M3 Glucuronide, periplasmatic
   M3 Glucuronide [periplasm] + proton [periplasm] -> M3 Glucuronide [cytosol] + proton [cytosol]

619. beta-glucuronidase reaction product export Gemfibrozil M3 (Benzoic Acid Metabolite), periplasmatic
   Gemfibrozil M3 (Benzoic Acid Metabolite) [cytosol] -> Gemfibrozil M3 (Benzoic Acid Metabolite) [periplasm]

620. Gemfibrozil M3 (Benzoic Acid Metabolite) diffusion extracellular to periplasm
   Gemfibrozil M3 (Benzoic Acid Metabolite) [extracellular space] <-> Gemfibrozil M3 (Benzoic Acid Metabolite) [periplasm]

621. M2 Glucuronide diffusion extracellular to periplasm
   M2 Glucuronide [extracellular space] <-> M2 Glucuronide [periplasm]

622. Glucuronate transport in via proton symport M2 Glucuronide, periplasmatic
   M2 Glucuronide [periplasm] + proton [periplasm] -> M2 Glucuronide [cytosol] + proton [cytosol]

623. beta-glucuronidase reaction product export Gemfibrozil M2 (Benzyl Alcohol Metabolite), periplasmatic
   Gemfibrozil M2 (Benzyl Alcohol Metabolite) [cytosol] -> Gemfibrozil M2 (Benzyl Alcohol Metabolite) [periplasm]

624. Gemfibrozil M2 (Benzyl Alcohol Metabolite) diffusion extracellular to periplasm
   Gemfibrozil M2 (Benzyl Alcohol Metabolite) [extracellular space] <-> Gemfibrozil M2 (Benzyl Alcohol Metabolite) [periplasm]

625. M1 Glucuronide diffusion extracellular to periplasm
   M1 Glucuronide [extracellular space] <-> M1 Glucuronide [periplasm]

626. Glucuronate transport in via proton symport M1 Glucuronide, periplasmatic
   M1 Glucuronide [periplasm] + proton [periplasm] -> M1 Glucuronide [cytosol] + proton [cytosol]

627. beta-glucuronidase reaction product export Gemfibrozil M1 (4-Ring Hydroxylated Metabolite), periplasmatic
   Gemfibrozil M1 (4-Ring Hydroxylated Metabolite) [cytosol] -> Gemfibrozil M1 (4-Ring Hydroxylated Metabolite) [periplasm]

628. Gemfibrozil M1 (4-Ring Hydroxylated Metabolite) diffusion extracellular to periplasm
   Gemfibrozil M1 (4-Ring Hydroxylated Metabolite) [extracellular space] <-> Gemfibrozil M1 (4-Ring Hydroxylated Metabolite) [periplasm]

629. beta-glucuronidase reaction product export Gemfibrozil, periplasmatic
   Gemfibrozil [cytosol] -> Gemfibrozil [periplasm]

630. Gemfibrozil diffusion extracellular to periplasm
   Gemfibrozil [extracellular space] <-> Gemfibrozil [periplasm]

631. Guanosine diffusion extracellular to periplasm
   Guanosine [extracellular space] <-> Guanosine [periplasm]

632. Guanosine Transport in via Proton Symport Reversible, periplasmatic
   Guanosine [periplasm] + proton [periplasm] <-> Guanosine [cytosol] + proton [cytosol]

633. glucuronide-thiomethyl-acetaminophen conjugate diffusion extracellular to periplasm
   glucuronide-thiomethyl-acetaminophen conjugate [extracellular space] <-> glucuronide-thiomethyl-acetaminophen conjugate [periplasm]

634. Glucuronate transport in via proton symport glucuronide-thiomethyl-acetaminophen conjugate, periplasmatic
   glucuronide-thiomethyl-acetaminophen conjugate [periplasm] + proton [periplasm] -> glucuronide-thiomethyl-acetaminophen conjugate [cytosol] + proton [cytosol]

635. Water diffusion extracellular to periplasm
   Water [extracellular space] <-> Water [periplasm]

636. H2O Transport via Diffusion, periplasmatic
   Water [periplasm] <-> Water [cytosol]

637. hydrogen transport, periplasmatic
   Hydrogen [cytosol] <-> Hydrogen [periplasm]

638. Hydrogen diffusion extracellular to periplasm
   Hydrogen [extracellular space] <-> Hydrogen [periplasm]

639. Hexadecanoate (n-C16:0) diffusion extracellular to periplasm
   Hexadecanoate (n-C16:0) [extracellular space] <-> Hexadecanoate (n-C16:0) [periplasm]

640. Hexadecanoate transport via proton symport, periplasmatic
   proton [periplasm] + Hexadecanoate (n-C16:0) [periplasm] -> proton [cytosol] + Hexadecanoate (n-C16:0) [cytosol]

641. hexanesulfonate diffusion extracellular to periplasm
   hexanesulfonate [extracellular space] <-> hexanesulfonate [periplasm]

642. hexanesulfonate transport via ABC system, periplasmatic
   ATP [cytosol] + Water [cytosol] + hexanesulfonate [periplasm] -> ADP [cytosol] + proton [cytosol] + hexanesulfonate [cytosol] + hydrogenphosphate [cytosol]

643. Mercury (Hg+2) ABC transporter, periplasmatic
   ATP [cytosol] + Water [cytosol] + Hg2+ [cytosol] -> ADP [cytosol] + proton [cytosol] + Hg2+ [periplasm] + hydrogenphosphate [cytosol]

644. Hg2+ diffusion extracellular to periplasm
   Hg2+ [extracellular space] <-> Hg2+ [periplasm]

645. L-histidine diffusion extracellular to periplasm
   L-histidine [extracellular space] <-> L-histidine [periplasm]

646. Transport of L-Histidine by Y+ Transporter, periplasmatic
   L-histidine [cytosol] <-> L-histidine [periplasm]

647. L-histidine transport via ABC system, periplasmatic, EC 3.6.3.21
   ATP [cytosol] + Water [cytosol] + L-histidine [periplasm] -> ADP [cytosol] + proton [cytosol] + L-histidine [cytosol] + hydrogenphosphate [cytosol]

648. L histidine transport in via proton symport, periplasmatic
   proton [periplasm] + L-histidine [periplasm] -> proton [cytosol] + L-histidine [cytosol]

649. Hesperetin 3,7-Diglucuronide diffusion extracellular to periplasm
   Hesperetin 3,7-Diglucuronide [extracellular space] <-> Hesperetin 3,7-Diglucuronide [periplasm]

650. Glucuronate transport in via proton symport Hesperetin 3 7-Diglucuronide, periplasmatic
   proton [periplasm] + Hesperetin 3,7-Diglucuronide [periplasm] -> proton [cytosol] + Hesperetin 3,7-Diglucuronide [cytosol]

651. Hesperetin 3-O-Glucuronide 7-Sulfate diffusion extracellular to periplasm
   Hesperetin 3-O-Glucuronide 7-Sulfate [extracellular space] <-> Hesperetin 3-O-Glucuronide 7-Sulfate [periplasm]

652. Glucuronate transport in via proton symport Hesperetin 3-O-Glucuronide 7-Sulfate, periplasmatic
   proton [periplasm] + Hesperetin 3-O-Glucuronide 7-Sulfate [periplasm] -> proton [cytosol] + Hesperetin 3-O-Glucuronide 7-Sulfate [cytosol]

653. Hesperetin 3-O-Glucuronide (Aglycone Of Hesperidin) diffusion extracellular to periplasm
   Hesperetin 3-O-Glucuronide (Aglycone Of Hesperidin) [extracellular space] <-> Hesperetin 3-O-Glucuronide (Aglycone Of Hesperidin) [periplasm]

654. Glucuronate transport in via proton symport Hesperetin 3-O-Glucuronide (Aglycone Of Hesperidin), periplasmatic
   proton [periplasm] + Hesperetin 3-O-Glucuronide (Aglycone Of Hesperidin) [periplasm] -> proton [cytosol] + Hesperetin 3-O-Glucuronide (Aglycone Of Hesperidin) [cytosol]

655. beta-glucuronidase reaction product export Hesperetin 3-O-Glucuronide (Aglycone Of Hesperidin), periplasmatic
   Hesperetin 3-O-Glucuronide (Aglycone Of Hesperidin) [cytosol] -> Hesperetin 3-O-Glucuronide (Aglycone Of Hesperidin) [periplasm]

656. beta-glucuronidase reaction product export Hesperetin 3-O-Sulfate, periplasmatic
   Hesperetin 3-O-Sulfate [cytosol] -> Hesperetin 3-O-Sulfate [periplasm]

657. Hesperetin 3-O-Sulfate diffusion extracellular to periplasm
   Hesperetin 3-O-Sulfate [extracellular space] <-> Hesperetin 3-O-Sulfate [periplasm]

658. Hesperetin 7-O-Glucuronide 3-Sulfate diffusion extracellular to periplasm
   Hesperetin 7-O-Glucuronide 3-Sulfate [extracellular space] <-> Hesperetin 7-O-Glucuronide 3-Sulfate [periplasm]

659. Glucuronate transport in via proton symport Hesperetin 7-O-Glucuronide 3-Sulfate, periplasmatic
   proton [periplasm] + Hesperetin 7-O-Glucuronide 3-Sulfate [periplasm] -> proton [cytosol] + Hesperetin 7-O-Glucuronide 3-Sulfate [cytosol]

660. Hesperetin 7-O-Glucuronide (Aglycone Of Hesperidin) diffusion extracellular to periplasm
   Hesperetin 7-O-Glucuronide (Aglycone Of Hesperidin) [extracellular space] <-> Hesperetin 7-O-Glucuronide (Aglycone Of Hesperidin) [periplasm]

661. Glucuronate transport in via proton symport Hesperetin 7-O-Glucuronide (Aglycone Of Hesperidin), periplasmatic
   proton [periplasm] + Hesperetin 7-O-Glucuronide (Aglycone Of Hesperidin) [periplasm] -> proton [cytosol] + Hesperetin 7-O-Glucuronide (Aglycone Of Hesperidin) [cytosol]

662. beta-glucuronidase reaction product export Hesperetin 7-O-Glucuronide (Aglycone Of Hesperidin), periplasmatic
   Hesperetin 7-O-Glucuronide (Aglycone Of Hesperidin) [cytosol] -> Hesperetin 7-O-Glucuronide (Aglycone Of Hesperidin) [periplasm]

663. beta-glucuronidase reaction product export Hesperetin 7-O-Sulfate, periplasmatic
   Hesperetin 7-O-Sulfate [cytosol] -> Hesperetin 7-O-Sulfate [periplasm]

664. Hesperetin 7-O-Sulfate diffusion extracellular to periplasm
   Hesperetin 7-O-Sulfate [extracellular space] <-> Hesperetin 7-O-Sulfate [periplasm]

665. beta-glucuronidase reaction product export Hesperetin, periplasmatic
   Hesperetin [cytosol] -> Hesperetin [periplasm]

666. Hesperetin diffusion extracellular to periplasm
   Hesperetin [extracellular space] <-> Hesperetin [periplasm]

667. Hypoxanthine diffusion extracellular to periplasm
   Hypoxanthine [extracellular space] <-> Hypoxanthine [periplasm]

668. Hypoxanthine transport irreversible, periplasmatic
   Hypoxanthine [periplasm] -> Hypoxanthine [cytosol]

669. proton diffusion extracellular to periplasm
   proton [extracellular space] <-> proton [periplasm]

670. ibuprofen acyl glucuronide diffusion extracellular to periplasm
   ibuprofen acyl glucuronide [extracellular space] <-> ibuprofen acyl glucuronide [periplasm]

671. Glucuronate transport in via proton symport ibuprofen acyl glucuronide, periplasmatic
   proton [periplasm] + ibuprofen acyl glucuronide [periplasm] -> proton [cytosol] + ibuprofen acyl glucuronide [cytosol]

672. beta-glucuronidase reaction product export ibuprofen-S, periplasmatic
   ibuprofen-S [cytosol] -> ibuprofen-S [periplasm]

673. ibuprofen-S diffusion extracellular to periplasm
   ibuprofen-S [extracellular space] <-> ibuprofen-S [periplasm]

674. L-Idonate diffusion extracellular to periplasm
   L-Idonate [extracellular space] <-> L-Idonate [periplasm]

675. L-idonate transport via proton symport, reversible, periplasmatic, EC 3.6.3
   proton [periplasm] + L-Idonate [periplasm] <-> proton [cytosol] + L-Idonate [cytosol]

676. L-isoleucine diffusion extracellular to periplasm
   L-isoleucine [extracellular space] <-> L-isoleucine [periplasm]

677. L-isoleucine transport via ABC system, periplasmatic
   ATP [cytosol] + Water [cytosol] + L-isoleucine [periplasm] -> ADP [cytosol] + proton [cytosol] + L-isoleucine [cytosol] + hydrogenphosphate [cytosol]

678. L-isoleucine reversible transport via proton symport, periplasmatic
   proton [periplasm] + L-isoleucine [periplasm] <-> proton [cytosol] + L-isoleucine [cytosol]

679. Indomethacin Glucuronide diffusion extracellular to periplasm
   Indomethacin Glucuronide [extracellular space] <-> Indomethacin Glucuronide [periplasm]

680. Glucuronate transport in via proton symport Indomethacin Glucuronide, periplasmatic
   proton [periplasm] + Indomethacin Glucuronide [periplasm] -> proton [cytosol] + Indomethacin Glucuronide [cytosol]

681. beta-glucuronidase reaction product export Indomethacin, periplasmatic
   Indomethacin [cytosol] -> Indomethacin [periplasm]

682. Indomethacin diffusion extracellular to periplasm
   Indomethacin [extracellular space] <-> Indomethacin [periplasm]

683. indole-3-acetate diffusion extracellular to periplasm
   indole-3-acetate [extracellular space] <-> indole-3-acetate [periplasm]

684. Indole-3-acetate transport in via proton symport reversible, periplasmatic
   proton [periplasm] + indole-3-acetate [periplasm] <-> proton [cytosol] + indole-3-acetate [cytosol]

685. Indole diffusion extracellular to periplasm
   Indole [extracellular space] <-> Indole [periplasm]

686. Indole transport via proton symport, reversible, periplasmatic
   proton [periplasm] + Indole [periplasm] <-> proton [cytosol] + Indole [cytosol]

687. Inosine diffusion extracellular to periplasm
   Inosine [extracellular space] <-> Inosine [periplasm]

688. Inosine Transport in via Proton Symport, Reversible, periplasmatic
   proton [periplasm] + Inosine [periplasm] <-> proton [cytosol] + Inosine [cytosol]

689. Indanyl Glucuronide M1 diffusion extracellular to periplasm
   Indanyl Glucuronide M1 [extracellular space] <-> Indanyl Glucuronide M1 [periplasm]

690. Glucuronate transport in via proton symport Indanyl Glucuronide M1, periplasmatic
   proton [periplasm] + Indanyl Glucuronide M1 [periplasm] -> proton [cytosol] + Indanyl Glucuronide M1 [cytosol]

691. beta-glucuronidase reaction product export Indinavir, periplasmatic
   Indinavir [cytosol] -> Indinavir [periplasm]

692. Indinavir diffusion extracellular to periplasm
   Indinavir [extracellular space] <-> Indinavir [periplasm]

693. Isethionic acid diffusion extracellular to periplasm
   Isethionic acid [extracellular space] <-> Isethionic acid [periplasm]

694. isethionate transport via ABC system, periplasmatic
   ATP [cytosol] + Water [cytosol] + Isethionic acid [periplasm] -> ADP [cytosol] + proton [cytosol] + Isethionic acid [cytosol] + hydrogenphosphate [cytosol]

695. Isoniazid diffusion extracellular to periplasm
   Isoniazid [extracellular space] <-> Isoniazid [periplasm]

696. Isoniazid permease, periplasmatic
   Isoniazid [periplasm] <-> Isoniazid [cytosol]

697. Isosorbide 5-Mononitrate 2-Beta-D-Glucuronide diffusion extracellular to periplasm
   Isosorbide 5-Mononitrate 2-Beta-D-Glucuronide [extracellular space] <-> Isosorbide 5-Mononitrate 2-Beta-D-Glucuronide [periplasm]

698. Glucuronate transport in via proton symport Isosorbide 5-Mononitrate 2-Beta-D-Glucuronide, periplasmatic
   proton [periplasm] + Isosorbide 5-Mononitrate 2-Beta-D-Glucuronide [periplasm] -> proton [cytosol] + Isosorbide 5-Mononitrate 2-Beta-D-Glucuronide [cytosol]

699. beta-glucuronidase reaction product export Isosorbide 5-Mononitrate, periplasmatic
   Isosorbide 5-Mononitrate [cytosol] -> Isosorbide 5-Mononitrate [periplasm]

700. Isosorbide 5-Mononitrate  diffusion extracellular to periplasm
   Isosorbide 5-Mononitrate [extracellular space] <-> Isosorbide 5-Mononitrate [periplasm]

701. Ketoprofen Glucuronide diffusion extracellular to periplasm
   Ketoprofen Glucuronide [extracellular space] <-> Ketoprofen Glucuronide [periplasm]

702. Glucuronate transport in via proton symport Ketoprofen Glucuronide, periplasmatic
   proton [periplasm] + Ketoprofen Glucuronide [periplasm] -> proton [cytosol] + Ketoprofen Glucuronide [cytosol]

703. beta-glucuronidase reaction product export Ketoprofen (2-(3-Benzoylphenyl)Propionic Acid), periplasmatic
   Ketoprofen (2-(3-Benzoylphenyl)Propionic Acid) [cytosol] -> Ketoprofen (2-(3-Benzoylphenyl)Propionic Acid) [periplasm]

704. Ketoprofen (2-(3-Benzoylphenyl)Propionic Acid) diffusion extracellular to periplasm
   Ketoprofen (2-(3-Benzoylphenyl)Propionic Acid) [extracellular space] <-> Ketoprofen (2-(3-Benzoylphenyl)Propionic Acid) [periplasm]

705. potassium diffusion extracellular to periplasm
   potassium [extracellular space] <-> potassium [periplasm]

706. potassium transport via uniport reversible (facilitated diffusion), periplasmatic
   potassium [periplasm] <-> potassium [cytosol]

707. potassium proton antiporter irreversible, periplasmatic
   proton [periplasm] + potassium [cytosol] -> proton [cytosol] + potassium [periplasm]

708. Lactulose diffusion extracellular to periplasm
   Lactulose [extracellular space] <-> Lactulose [periplasm]

709. Lactulose transport via proton symport, periplasmatic
   proton [periplasm] + Lactulose [periplasm] <-> proton [cytosol] + Lactulose [cytosol]

710. D-lactate diffusion extracellular to periplasm
   D-lactate [extracellular space] <-> D-lactate [periplasm]

711. D-Lactate Transport via Proton Symport, periplasmatic
   proton [periplasm] + D-lactate [periplasm] <-> proton [cytosol] + D-lactate [cytosol]

712. L-lactate diffusion extracellular to periplasm
   L-lactate [extracellular space] <-> L-lactate [periplasm]

713. L-Lactate Reversible Transport via Proton Symport, periplasmatic
   proton [periplasm] + L-lactate [periplasm] <-> proton [cytosol] + L-lactate [cytosol]

714. Lactose diffusion extracellular to periplasm
   Lactose [extracellular space] <-> Lactose [periplasm]

715. lactose transport via ABC system (import), periplasmatic
   ATP [cytosol] + Water [cytosol] + Lactose [periplasm] -> ADP [cytosol] + proton [cytosol] + Lactose [cytosol] + hydrogenphosphate [cytosol]

716. Lactose transport via proton symport, periplasmatic
   proton [periplasm] + Lactose [periplasm] <-> proton [cytosol] + Lactose [cytosol]

717. L-cysteate(1-) diffusion extracellular to periplasm
   L-cysteate(1-) [extracellular space] <-> L-cysteate(1-) [periplasm]

718. L-cysteate transport via ABC system, periplasmatic
   L-cysteate(1-) [periplasm] + ATP [cytosol] + Water [cytosol] -> L-cysteate(1-) [cytosol] + ADP [cytosol] + proton [cytosol] + hydrogenphosphate [cytosol]

719. L-leucine diffusion extracellular to periplasm
   L-leucine [extracellular space] <-> L-leucine [periplasm]

720. L-leucine transport via ABC system, periplasmatic
   ATP [cytosol] + Water [cytosol] + L-leucine [periplasm] -> ADP [cytosol] + proton [cytosol] + L-leucine [cytosol] + hydrogenphosphate [cytosol]

721. L-leucine reversible transport via proton symport, periplasmatic
   proton [periplasm] + L-leucine [periplasm] <-> proton [cytosol] + L-leucine [cytosol]

722. beta-glucuronidase reaction product export Losartan-E3174/ losartan-M6, periplasmatic
   Losartan-E3174/ losartan-M6 [cytosol] -> Losartan-E3174/ losartan-M6 [periplasm]

723. Losartan-E3174/ losartan-M6 diffusion extracellular to periplasm
   Losartan-E3174/ losartan-M6 [extracellular space] <-> Losartan-E3174/ losartan-M6 [periplasm]

724. Losartan-N1-glucuronide diffusion extracellular to periplasm
   Losartan-N1-glucuronide [extracellular space] <-> Losartan-N1-glucuronide [periplasm]

725. Glucuronate transport in via proton symport Losartan-N1-glucuronide, periplasmatic
   proton [periplasm] + Losartan-N1-glucuronide [periplasm] -> proton [cytosol] + Losartan-N1-glucuronide [cytosol]

726. Losartan-M4 (glucuronide derivative) diffusion extracellular to periplasm
   Losartan-M4 (glucuronide derivative) [extracellular space] <-> Losartan-M4 (glucuronide derivative) [periplasm]

727. Glucuronate transport in via proton symport Losartan-M4 (glucuronide derivative), periplasmatic
   proton [periplasm] + Losartan-M4 (glucuronide derivative) [periplasm] -> proton [cytosol] + Losartan-M4 (glucuronide derivative) [cytosol]

728. Losartan-N2-glucuronide / Losartan-M7 diffusion extracellular to periplasm
   Losartan-N2-glucuronide / Losartan-M7 [extracellular space] <-> Losartan-N2-glucuronide / Losartan-M7 [periplasm]

729. Glucuronate transport in via proton symport Losartan-N2-glucuronide / Losartan-M7, periplasmatic
   proton [periplasm] + Losartan-N2-glucuronide / Losartan-M7 [periplasm] -> proton [cytosol] + Losartan-N2-glucuronide / Losartan-M7 [cytosol]

730. beta-glucuronidase reaction product export Losartan, periplasmatic
   Losartan [cytosol] -> Losartan [periplasm]

731. Losartan diffusion extracellular to periplasm
   Losartan [extracellular space] <-> Losartan [periplasm]

732. Glycodeoxycholic Acid diffusion extracellular to periplasm
   Glycodeoxycholic Acid [extracellular space] <-> Glycodeoxycholic Acid [periplasm]

733. Maltohexaose diffusion extracellular to periplasm
   Maltohexaose [extracellular space] <-> Maltohexaose [periplasm]

734. maltohexaose transport via ABC system, periplasmatic
   ATP [cytosol] + Water [cytosol] + Maltohexaose [periplasm] -> ADP [cytosol] + proton [cytosol] + Maltohexaose [cytosol] + hydrogenphosphate [cytosol]

735. maltotriose diffusion extracellular to periplasm
   maltotriose [extracellular space] <-> maltotriose [periplasm]

736. Maltotriose transport via ABC system, periplasmatic, EC 3.6.3
   ATP [cytosol] + Water [cytosol] + maltotriose [periplasm] -> ADP [cytosol] + proton [cytosol] + maltotriose [cytosol] + hydrogenphosphate [cytosol]

737. Maltose diffusion extracellular to periplasm
   Maltose [extracellular space] <-> Maltose [periplasm]

738. maltose transport via ABC system, periplasmatic, EC 3.6.3.19
   ATP [cytosol] + Water [cytosol] + Maltose [periplasm] -> ADP [cytosol] + proton [cytosol] + Maltose [cytosol] + hydrogenphosphate [cytosol]

739. maltose transport via PEP:Pyr PTS, periplasmatic
   Maltose [periplasm] + Phosphoenolpyruvate [cytosol] -> Maltose 6-phosphate [cytosol] + Pyruvate [cytosol]

740. (S)-malate(2-) diffusion extracellular to periplasm
   L-malate [extracellular space] <-> L-malate [periplasm]

741. Malate transport via proton symport (2 H), periplasmatic
   2 proton [periplasm] + L-malate [periplasm] -> 2 proton [cytosol] + L-malate [cytosol]

742. L-malate reversible transport via proton symport, periplasmatic
   proton [periplasm] + L-malate [periplasm] <-> proton [cytosol] + L-malate [cytosol]

743. D-Mannose 6-phosphate diffusion extracellular to periplasm
   D-Mannose 6-phosphate [extracellular space] <-> D-Mannose 6-phosphate [periplasm]

744. Mannose-6-phosphate transport via phosphate antiport, periplasmatic
   D-Mannose 6-phosphate [periplasm] + 2 hydrogenphosphate [cytosol] -> D-Mannose 6-phosphate [cytosol] + 2 hydrogenphosphate [periplasm]

745. mannotriose (beta-1,4) diffusion extracellular to periplasm
   mannotriose (beta-1,4) [extracellular space] <-> mannotriose (beta-1,4) [periplasm]

746. mannotriose transport via ABC transporter, periplasmatic
   ATP [cytosol] + Water [cytosol] + mannotriose (beta-1,4) [periplasm] -> ADP [cytosol] + proton [cytosol] + mannotriose (beta-1,4) [cytosol] + hydrogenphosphate [cytosol]

747. D-Mannose diffusion extracellular to periplasm
   D-Mannose [extracellular space] <-> D-Mannose [periplasm]

748. mannose transport via ABC transporter, periplasmatic
   ATP [cytosol] + Water [cytosol] + D-Mannose [periplasm] -> ADP [cytosol] + proton [cytosol] + D-Mannose [cytosol] + hydrogenphosphate [cytosol]

749. D-mannose transport via PEP:Pyr PTS, periplasmatic
   D-Mannose [periplasm] + Phosphoenolpyruvate [cytosol] -> D-Mannose 6-phosphate [cytosol] + Pyruvate [cytosol]

750. Midazolam-Glucuronide diffusion extracellular to periplasm
   Midazolam-Glucuronide [extracellular space] <-> Midazolam-Glucuronide [periplasm]

751. Glucuronate transport in via proton symport Midazolam-glucuronide, periplasmatic
   proton [periplasm] + Midazolam-Glucuronide [periplasm] -> proton [cytosol] + Midazolam-Glucuronide [cytosol]

752. Midazolam Glucuronide diffusion extracellular to periplasm
   Midazolam Glucuronide [extracellular space] <-> Midazolam Glucuronide [periplasm]

753. Glucuronate transport in via proton symport Midazolam Glucuronide, periplasmatic
   proton [periplasm] + Midazolam Glucuronide [periplasm] -> proton [cytosol] + Midazolam Glucuronide [cytosol]

754. beta-glucuronidase reaction product export Midazolam, periplasmatic
   Midazolam [cytosol] -> Midazolam [periplasm]

755. Midazolam diffusion extracellular to periplasm
   Midazolam [extracellular space] <-> Midazolam [periplasm]

756. Melibiose diffusion extracellular to periplasm
   Melibiose [extracellular space] <-> Melibiose [periplasm]

757. Melibiose transport in via symport, reversible, periplasmatic
   proton [periplasm] + Melibiose [periplasm] <-> proton [cytosol] + Melibiose [cytosol]

758. methanol diffusion extracellular to periplasm
   methanol [extracellular space] <-> methanol [periplasm]

759. Methanol Diffusion, periplasmatic
   methanol [periplasm] <-> methanol [cytosol]

760. L-methionyl-L-alanine diffusion extracellular to periplasm
   L-methionyl-L-alanine [extracellular space] <-> L-methionyl-L-alanine [periplasm]

761. L-methionyl-L-alanine transport via ABC system, periplasmatic
   ATP [cytosol] + Water [cytosol] + L-methionyl-L-alanine [periplasm] -> ADP [cytosol] + proton [cytosol] + L-methionyl-L-alanine [cytosol] + hydrogenphosphate [cytosol]

762. L-methionine-R-sulfoxide diffusion extracellular to periplasm
   L-methionine-R-sulfoxide [extracellular space] <-> L-methionine-R-sulfoxide [periplasm]

763. L-methionine R-oxide transport via ABC system, periplasmatic
   ATP [cytosol] + Water [cytosol] + L-methionine-R-sulfoxide [periplasm] -> ADP [cytosol] + proton [cytosol] + L-methionine-R-sulfoxide [cytosol] + hydrogenphosphate [cytosol]

764. L-Methionine Sulfoxide diffusion extracellular to periplasm
   L-Methionine Sulfoxide [extracellular space] <-> L-Methionine Sulfoxide [periplasm]

765. L-methionine S-oxide transport via ABC system, periplasmatic
   ATP [cytosol] + Water [cytosol] + L-Methionine Sulfoxide [periplasm] -> ADP [cytosol] + proton [cytosol] + L-Methionine Sulfoxide [cytosol] + hydrogenphosphate [cytosol]

766. D-Methionine diffusion extracellular to periplasm
   D-Methionine [extracellular space] <-> D-Methionine [periplasm]

767. D-methionine transport via ABC system, periplasmatic
   ATP [cytosol] + Water [cytosol] + D-Methionine [periplasm] -> ADP [cytosol] + proton [cytosol] + D-Methionine [cytosol] + hydrogenphosphate [cytosol]

768. L-methionine diffusion extracellular to periplasm
   L-methionine [extracellular space] <-> L-methionine [periplasm]

769. L-methionine transport via ABC system, periplasmatic
   ATP [cytosol] + Water [cytosol] + L-methionine [periplasm] -> ADP [cytosol] + proton [cytosol] + L-methionine [cytosol] + hydrogenphosphate [cytosol]

770. magnesium diffusion extracellular to periplasm
   magnesium [extracellular space] <-> magnesium [periplasm]

771. magnesium transport via ABC system, periplasmatic
   ATP [cytosol] + Water [cytosol] + magnesium [periplasm] -> ADP [cytosol] + proton [cytosol] + magnesium [cytosol] + hydrogenphosphate [cytosol]

772. magnesium transport in/out via permease (no H+), periplasmatic
   magnesium [cytosol] <-> magnesium [periplasm]

773. Misonidazole Glucuronide diffusion extracellular to periplasm
   Misonidazole Glucuronide [extracellular space] <-> Misonidazole Glucuronide [periplasm]

774. Glucuronate transport in via proton symport Misonidazole Glucuronide, periplasmatic
   proton [periplasm] + Misonidazole Glucuronide [periplasm] -> proton [cytosol] + Misonidazole Glucuronide [cytosol]

775. beta-glucuronidase reaction product export Misonidazole, periplasmatic
   Misonidazole [cytosol] -> Misonidazole [periplasm]

776. Misonidazole diffusion extracellular to periplasm
   Misonidazole [extracellular space] <-> Misonidazole [periplasm]

777. Menaquinone Secretion/ Uptake (Menaquinone 8), periplasmatic
   Menaquinone 8 [cytosol] <-> Menaquinone 8 [periplasm]

778. Menaquinone 8 diffusion extracellular to periplasm
   Menaquinone 8 [extracellular space] <-> Menaquinone 8 [periplasm]